Latilactobacillus_curvatus_ELA204093_testmultiplegenomes (TheMEMOLab/SalmonMicrobialGenomeAtlas_SMGA): Urea cycle
Organism: Latilactobacillus curvatus
3 reactions and 2 genes.

1. Acetylornithine deacetylase, reversible (ACODAr)
   N(2)-acetyl-L-ornithine + H2O <=> Acetate + Ornithine  (cytosol)
   Genes: Latilactobacillus_curvatus_ELA204093__testmultiplegenomes.RAST.CDS.726

2. Ornithine Decarboxylase (ORNDC), EC 4.1.1.17
   H+ + Ornithine => CO2 + Putrescine  (cytosol)
   Genes: Latilactobacillus_curvatus_ELA204093__testmultiplegenomes.RAST.CDS.1713

3. L-Glutamate 5-Semialdehyde Dehydratase (Spontaneous) (G5SADs)
   L-Glutamate 5-semialdehyde => 1-Pyrroline-5-carboxylate + H2O + H+  (cytosol)